Ubiquinone and other terpenoid-quinone biosynthesis in Pseudomonas aeruginosa (strain LESB58)
Subsystem of Path2Models BMID000000141243, a genome-scale metabolic model of Pseudomonas aeruginosa (strain LESB58). It holds 25 reactions and 31 genes.
The model assigns no subsystems; reactions are grouped by the KEGG pathway of their KEGG reaction, so a group may be only a fragment of its pathway. Arrows are two-way because the pipeline did not curate directions.

- H(+) + 2-methoxy-6-(all-trans-octaprenyl)phenol + S-adenosyl-L-homocysteine ⇌ S-adenosyl-L-methionine + 3-(all-trans-octaprenyl)benzene-1,2-diol in the intracellular. S-adenosyl-L-methionine:3-(all-trans-octaprenyl)benzene-1,2-diol 2-O-methyltransferase (EC 2.1.1.222, 2.1.1.64), encoded by PLES_18971 or MetaCyc_GHJW_1920_MONOMER.
- 3-(all-trans-octaprenyl)benzene-1,2-diol + H2O + NADP(+) ⇌ H(+) + 2-octaprenylphenol + dioxygen + NADPH in the intracellular. R04987 (EC 1.14.13.-), encoded by PLES_54551 or MetaCyc_GHJW_5544_MONOMER.
- H(+) + 4-hydroxy-3-octaprenylbenzoate ⇌ CO(2) + 2-octaprenylphenol in the intracellular. 3-octaprenyl-4-hydroxybenzoate carboxy-lyase (EC 4.1.1.-), encoded by PLES_02511 or PLES_09571 or PLES_56311 or MetaCyc_GHJW_251_MONOMER or MetaCyc_GHJW_5722_MONOMER.
- H(+) + 4-Hydroxy-3-polyprenylbenzoate ⇌ CO(2) + 2-Polyprenylphenol in the intracellular. 4-hydroxy-3-polyprenylbenzoate carboxy-lyase (EC 4.1.1.-), encoded by PLES_02511 or PLES_09571 or PLES_56311.
- H2O + NADP(+) + 2-Polyprenyl-6-hydroxyphenol ⇌ H(+) + dioxygen + 2-Polyprenylphenol + NADPH in the intracellular. 2-polyprenylphenol,NADPH:oxygen oxidoreductase (6-hydroxylating), encoded by PLES_54551.
- CO(2) + homogentisate ⇌ 3-(4-hydroxyphenyl)pyruvate + dioxygen in the intracellular. 4-Hydroxyphenylpyruvate:oxygen oxidoreductase (hydroxylating,decarboxylating) (EC 1.13.11.27), encoded by PLES_02391 or PLES_44511 or MetaCyc_GHJW_239_MONOMER or MetaCyc_GHJW_4509_MONOMER.
- 2-oxoglutarate + L-tyrosine zwitterion ⇌ 3-(4-hydroxyphenyl)pyruvate + L-glutamate in the intracellular. L-tyrosine:2-oxoglutarate aminotransferase (EC 2.6.1.1, 2.6.1.5, 2.6.1.57, 2.6.1.9), encoded by PLES_19031 or PLES_27631 or PLES_48261 or PLES_19201 or PLES_44461.
- H2O + NADP(+) + 2-Polyprenyl-3-methyl-5-hydroxy-6-methoxy-1,4-benzoquinone ⇌ H(+) + dioxygen + NADPH + 2-Polyprenyl-3-methyl-6-methoxy-1,4-benzoquinone in the intracellular. R08775 (EC 1.14.13.-), encoded by PLES_06341.
- S-adenosyl-L-homocysteine + 2-Polyprenyl-3-methyl-6-methoxy-1,4-benzoquinone ⇌ S-adenosyl-L-methionine + 2-Polyprenyl-6-methoxy-1,4-benzoquinone in the intracellular. R08774 (EC 2.1.1.201), encoded by PLES_54531.
- H2O + 2-Polyprenyl-6-methoxy-1,4-benzoquinone ⇌ dioxygen + 2-Polyprenyl-6-methoxyphenol in the intracellular. R08773 (EC 1.14.13.-), encoded by PLES_56171.
- H(+) + S-adenosyl-L-homocysteine + 2-Polyprenyl-6-methoxyphenol ⇌ S-adenosyl-L-methionine + 2-Polyprenyl-6-hydroxyphenol in the intracellular. S-adenosyl-L-methionine:3-polyprenylcatechol 1-O-methyltransferase (EC 2.1.1.222), encoded by PLES_18971.
- S-adenosyl-L-homocysteine + Ubiquinone ⇌ S-adenosyl-L-methionine + 2-Polyprenyl-3-methyl-5-hydroxy-6-methoxy-1,4-benzoquinone in the intracellular. R08781 (EC 2.1.1.114, 2.1.1.64), encoded by PLES_18971.
- H(+) + S-adenosyl-L-homocysteine + Ubiquinone-8 ⇌ S-adenosyl-L-methionine + 5-hydroxy-6-methoxy-3-methyl-2-octaprenyl-1,4-benzoquinone in the intracellular. R05614 (EC 2.1.1.64), encoded by PLES_18971.
- H(+) + Phylloquinone + S-adenosyl-L-homocysteine ⇌ S-adenosyl-L-methionine + demethylphylloquinone in the intracellular. R06859 (EC 2.1.1.163), encoded by PLES_54531.
- H(+) + S-adenosyl-L-homocysteine + Menaquinone ⇌ S-adenosyl-L-methionine + 2-Demethylmenaquinone in the intracellular. S-adenosyl-L-methione:demethylmenaquinone methyltransferase (EC 2.1.1.163), encoded by PLES_54531.
- H(+) + S-adenosyl-L-homocysteine + 2-Octaprenyl-3-methyl-6-methoxy-1,4-benzoquinone ⇌ S-adenosyl-L-methionine + 6-methoxy-2-octaprenyl-1,4-benzoquinone in the intracellular. methyltransferase (EC 2.1.1.163, 2.1.1.201), encoded by PLES_54531.
- 2-methoxy-6-(all-trans-octaprenyl)phenol + dioxygen + NADPH ⇌ 6-methoxy-2-octaprenyl-1,4-benzoquinone + H2O + NADP(+) in the intracellular. R04989 (EC 1.14.13.-), encoded by PLES_56171.
- H(+) + H2O + NADP(+) + 2-Hexaprenyl-3-methyl-5-hydroxy-6-methoxy-1,4-benzoquinone ⇌ H(+) + dioxygen + NADPH + 2-Hexaprenyl-3-methyl-6-methoxy-1,4-benzoquinone in the intracellular. R04984 (EC 1.14.13.-), encoded by PLES_06341.
- H2O + 4-hydroxybenzoyl-CoA(4-) ⇌ H(+) + CoA + 4-hydroxybenzoate in the intracellular. 4-Hydroxybenzoyl-CoA hydrolase (EC 3.1.2.23), encoded by PLES_43461.
- 4-hydroxybenzoate + pyruvate ⇌ chorismate(2-) in the intracellular. chorismate pyruvate-lyase (4-hydroxybenzoate-forming) (EC 4.1.3.40), encoded by PLES_57521 or MetaCyc_GHJW_5843_MONOMER.
- chorismate(2-) ⇌ isochorismate(2-) in the intracellular. chorismate hydroxymutase (EC 5.4.4.2, 5.4.99.6), encoded by PLES_06961 or MetaCyc_GHJW_710_MONOMER.
- H(+) + diphosphate(3-) + 4-Hydroxy-3-polyprenylbenzoate ⇌ 4-hydroxybenzoate + all-trans-Polyprenyl diphosphate in the intracellular. Polyisopentenylpyrolinate:4-hydroxybenzoate nonaprenyltransferase (EC 2.5.1.-, 2.5.1.39), encoded by PLES_57531.
- 4-hydroxybenzoate + all-trans-Octaprenyl diphosphate ⇌ diphosphate(3-) + 4-hydroxy-3-octaprenylbenzoate in the intracellular. all-trans-octaprenyl-diphosphate:4-hydroxybenzoate 3-octaprenyltransferase (EC 2.5.1.-, 2.5.1.39), encoded by PLES_57531 or MetaCyc_GHJW_5844_MONOMER.
- H(+) + NADH(2-) + Menaquinone ⇌ NAD(+) + Menaquinol in the intracellular. NADH:menaquinone oxidoreductase (EC 1.6.5.2), encoded by PLES_40841 or PLES_40851 or PLES_53631.
- H(+) + NADH(2-) + Phylloquinone ⇌ phyllohydroquinone + NAD(+) in the intracellular. NADH:phylloquinone oxidoreductase (EC 1.6.5.2), encoded by PLES_40841 or PLES_40851 or PLES_53631.

Genes: PLES_18971, MetaCyc_GHJW_1920_MONOMER, PLES_54551, MetaCyc_GHJW_5544_MONOMER, PLES_02511, PLES_09571, PLES_56311, MetaCyc_GHJW_251_MONOMER, MetaCyc_GHJW_5722_MONOMER, PLES_57521, MetaCyc_GHJW_5843_MONOMER, PLES_06961, MetaCyc_GHJW_710_MONOMER, PLES_43461, PLES_02391, PLES_44511, MetaCyc_GHJW_239_MONOMER, MetaCyc_GHJW_4509_MONOMER, PLES_57531, MetaCyc_GHJW_5844_MONOMER, PLES_54531, PLES_06341, PLES_56171, PLES_40841, PLES_40851, PLES_53631, PLES_19031, PLES_27631, PLES_48261, PLES_19201, PLES_44461